46506.2062 (emmamglass/PATHGENN): Glyoxylate and dicarboxylate metabolism
Organism: Bacteroides stercoris
9 reactions and 13 genes.
The model file names no subsystems; reactions are grouped by the subsystem or pathway that their identifiers have in BiGG, VMH, KEGG or MetaCyc, so a group may be only a fragment of its pathway.
Gene identifiers with a prefix, such as bcel:BcellWH2_05049, appear to be sequence matches in KEGG and can belong to other species.

- 10-Formyltetrahydrofolate + H2O ⇌ Formate + Tetrahydrofolate + H+ in the cytosol. Formyltetrahydrofolate Hydrolase (EC 3.5.1.10), encoded by bcel:BcellWH2_05049.
- NAD + Formate → NADH + CO2 in the cytosol. Nad+ Oxidoreductase (EC 1.17.1.9, 1.2.1.2), encoded by tos:Theos_1375.
- Glycine + NAD + Tetrahydrofolate ⇌ NADH + CO2 + NH3 + 5-10-Methylenetetrahydrofolate in the cytosol. Aminomethyltransferase (EC 1.4.4.2, 1.8.1.4, 2.1.2.10), encoded by bun:Bun01g_20810 or bhl:Bache_0734 or bhl:Bache_0947 or bun:Bun01g_23850.
- 4-Hydroxy-2-oxoglutarate ⇌ Glyoxalate + Pyruvate in the cytosol. 2-Keto-4-Hydroxyglutaric Aldolase (EC 4.1.3.16, 4.1.3.42), encoded by bcel:BcellWH2_05214.
- NAD + Glycolate ⇌ NADH + Glyoxalate + H+ in the cytosol. Glycolate dehydrogenase (NAD) (EC 1.1.1.26, 1.1.1.29, 1.1.99.14), encoded by bun:Bun01g_24460.
- Ethylmalonyl-CoA ⇌ (2R)-ethylmalonyl-CoA in the cytosol. (2S)-ethylmalonyl-CoA epimerase (EC 5.1.99.1), encoded by bzg:C4H11_14065.
- 2-Phosphoglycolate + H2O → Phosphate + Glycolate in the cytosol. Phosphoglycolate Phosphatase, Glyoxysomal (EC 3.1.3.18), encoded by bis:DXK01_009805 or bzg:C4H11_04190.
- Glycolate + O2 → H2O2 + Glyoxalate in the cytosol. (S)-2-Hydroxy-Acid Oxidase (EC 1.1.3.15), encoded by ftc:DA46_2022.
- 1,2-Ethanediol + NAD ⇌ NADH + H+ + Glycolaldehyde in the cytosol. 1,2-Ethanediol:Nad+ Oxidoreductase (EC 1.1.1.77), encoded by bsa:Bacsa_2637.